AGORA2 Streptococcus agalactiae MRI Z1 218: Methionine and cysteine metabolism
Organism: Streptococcus agalactiae MRI Z1 218
23 reactions and 31 genes.

reaction | equation | compartment | EC | gene rule | PMID
HSERTA: homoserine O-trans-acetylase | Acetyl-CoA + L-homoserine <-> O-Acetyl-L-homoserine + CoA | cytosol | 2.3.1.31 | - | -
AHSERL3: O-Acetyl-L-homoserine acetate-lyase | O-Acetyl-L-homoserine + Reduced thioredoxin + thiosulfate(2-) <-> Acetate + H+ + L-homocysteine + Sulfite + Oxidized thioredoxin | cytosol | 2.5.1.49 | - | -
CYSS3r: cysteine synthase (Thiosulfate) | O-Acetyl-L-serine + Reduced thioredoxin + thiosulfate(2-) <-> Acetate + L-cysteine + H+ + Sulfite + Oxidized thioredoxin | cytosol | 2.5.1.47 | SAG0166_RS0101850 | -
CYSDS: Cysteine Desulfhydrase | L-cysteine + H2O -> Hydrogen sulfide + Ammonium + Pyruvate | cytosol | 4.4.1.1 | SAG0166_RS0106725 or WP_000568316.1 | -
CYSS: cysteine synthase | O-Acetyl-L-serine + Hydrogen sulfide -> Acetate + L-cysteine + H+ | cytosol | 2.5.1.47 | 1154881.3.368_5.peg | -
SLBSL: 3-sulfolactate bisulfite-lyase | 3-Sulfolactate <-> H+ + Pyruvate + Sulfite | cytosol | - | gloA [WP_001116199.1] or SAG0166_RS0105350 | -
HMR_6515: 3-Mercaptopyruvate:Cyanide Sulfurtransferase | 3-mercaptopyruvate + Sulfite -> Pyruvate + thiosulfate(2-) | cytosol | 2.8.1.2 | SAG0166_RS0107870 | -
METSOXR1r: L-methionine-S-oxide reductase, reversible | L-Methionine Sulfoxide + Reduced thioredoxin <-> H2O + L-methionine + Oxidized thioredoxin | cytosol | 1.8.4.13, 1.8.4.14 | SAG0166_RS0105210 | -
METAT: Methionine Adenosyltransferase | ATP + H2O + L-methionine -> S-Adenosyl-L-methionine + phosphate + Diphosphate | cytosol | 2.5.1.6 | SAG0166_RS0109255 | -
5MTHCYST: Methyltransferase | 5 Methyltetrahydropteroyltri L glutamate + S-Adenosyl-L-homocysteine + H+ <-> S-Adenosyl-L-methionine + Tetrahydropteroyltri L glutamate | cytosol | 2.1.1.- | WP_000241559.1 or SAG0166_RS0101610 | -
AMTH3A3CPT: S-adenosyl-L-methionine:S-adenosyl-L-methionine 3-amino-3-carboxypropyltransferase | 3 S-Adenosyl-L-methionine <-> 3 5-Methylthioadenosine + 4 H+ + Nicotianamine | cytosol | - | SAG0166_RS0101850 | -
HCYSMT: homocysteine S-methyltransferase | S-Adenosyl-L-methionine + L-homocysteine -> S-Adenosyl-L-homocysteine + H+ + L-methionine | cytosol | 2.1.1.10 | 1154881.3.1221.peg | -
AHC: Adenosylhomocysteinase | S-Adenosyl-L-homocysteine + H2O <-> Adenosine + L-homocysteine | cytosol | 3.3.1.1 | SAG0166_RS0100910 or WP_000158740.1 or WP_000128173.1 | -
CYSTS: Cystathionine Beta-Synthase | L-homocysteine + L-serine -> L-cystathionine + H2O | cytosol | 4.2.1.22 | 1154881.3.368_5.peg | -
HCYSMT2: Homocysteine Methyltransferase | L-homocysteine + S-Methyl-L-methionine -> H+ + 2 L-methionine | cytosol | 2.1.1.10 | SAG0166_RS0106205 or WP_000532326.1 | -
METSr: 5-MethyltetrahydrofolateL-homocysteine S-methyltransferase | 5-Methyltetrahydrofolate + L-homocysteine <-> H+ + L-methionine + 5,6,7,8-Tetrahydrofolate | cytosol | 2.1.1.13 | - | -
MTHPTGHM: 5 methyltetrahydropteroyltriglutamate homocysteine S methyltransferase | 5 Methyltetrahydropteroyltri L glutamate + L-homocysteine -> L-methionine + Tetrahydropteroyltri L glutamate | cytosol | 2.1.1.14 | 1154881.3.1269_20.peg or 1154881.3.1270_20.peg or 1154881.3.1271_20.peg or 1154881.3.322_18.peg | -
AHCYSNS_r: S-adenosylhomocysteine nucleosidase reversible | S-Adenosyl-L-homocysteine + H2O <-> Adenine + S-Ribosyl-L-homocysteine | cytosol | 3.2.2.9 | SAG0166_RS0100335 and SAG0166_RS0100335 | -
RHCCE: S-ribosylhomocysteine cleavage enzyme | S-Ribosyl-L-homocysteine -> 4,5-dihydroxy-2,3-pentanedione + L-homocysteine | cytosol | 4.4.1.21 | WP_000159885.1 or SAG0166_RS0107135 | -
MCLOR: 3-Mercaptolactate:NAD+ Oxidoreductase | 3-Mercaptolactate + NAD+ <-> H+ + 3-mercaptopyruvate + NADH | cytosol | 1.1.1.27 | SAG0166_RS0103735 or WP_000197055.1 or QOR44_RS04470 [WP_000127487.1] or SAG0166_RS0101365 | -
MCPST: 3-Mercaptopyruvate Sulfurtransferase | hydrogen cyanide + 3-mercaptopyruvate -> H+ + Pyruvate + thiocyanate | cytosol | 2.8.1.2 | SAG0166_RS0107870 | -
SERATi: Serine acetyltransferase (EC 2.3.1.30) | Acetyl-CoA + L-serine -> O-Acetyl-L-serine + CoA | cytosol | 2.3.1.30 | 1154881.3.439_1.peg | -
r0060: L-Serine Ammonia-Lyase Ec:4.3.1.17 | L-serine -> Ammonium + Pyruvate | cytosol | 4.3.1.17 | SAG0166_RS0103390 and SAG0166_RS0103395 | -